2702.333 (emmamglass/bacterialvaginosis_interactions): Aminobenzoate degradation
Organism: Gardnerella vaginalis
3 reactions and 3 genes.
The model file names no subsystems; reactions are grouped by the subsystem or pathway that their identifiers have in BiGG, VMH, KEGG or MetaCyc, so a group may be only a fragment of its pathway.
The model names genes by KEGG entries, such as lagg:B0E33_10030. These are probably homologs, not this organism's own genes.

reaction | equation | compartment | EC | gene rule | PMID
Acylamide aminohydrolase | Benzamide + H2O -> Benzoate + NH3 | cytosol | 3.5.1.4 | lagg:B0E33_10030 or vei:Veis_0353 | -
nitrosobenzene:NADP+ oxidoreductase | Nitrobenzol + NADPH + H+ <-> Nitrosobenzene + H2O + NADP | cytosol | 1.7.1.- | ag:AAK26512 | -
hydroxylaminobenzene:NADP+ oxidoreductase | NADPH + H+ + Nitrosobenzene <-> N-Hydroxyarylamine + NADP | cytosol | 1.7.1.- | ag:AAK26512 | -

Genes: lagg:B0E33_10030, vei:Veis_0353, ag:AAK26512